Peroxisome - Pasteurella multocida subsp. multocida Pm70
KEGG pathway pmu04146
Organism: Pasteurella multocida subsp. multocida Pm70 (Prokaryotes > Bacteria > other Gammaproteobacteria > Pasteurella)
Projected from a reference pathway through KEGG orthologs, so not all of it need apply to this organism.
Class: Cellular Processes > Transport and catabolism

Genes
- fadD_1 (PM0707): FadD [K01897; EC 6.2.1.3]
- fadD_2 (PM0925): FadD [K01897; EC 6.2.1.3]
- PM1735: unknown [K03426; EC 3.6.1.22]
- idp (PM1606): Idp [K00031; EC 1.1.1.42]
- hktE (PM0032): HktE [K03781; EC 1.11.1.6]
- sodC (PM1952): SodC [K04565; EC 1.15.1.1]
- sodA (PM0001): SodA [K04564; EC 1.15.1.1]
